Oxidative Phosphorylation in Escherichia coli str. K-12 substr. MG1655
Subsystem of m9-EX_glc__D_e10.0-EX_gly_e3.33Context_Model (extrevaro/e-merlin), a genome-scale metabolic model of Escherichia coli str. K-12 substr. MG1655. It holds 39 reactions and 86 genes.
The model file names no subsystems; reactions are grouped by the subsystem or pathway that their identifiers have in BiGG, VMH, KEGG or MetaCyc, so a group may be only a fragment of its pathway.

1. ATP synthase (four protons for one ATP) (periplasm) (ATPS4rpp), EC 3.6.3.14
   ADP C10H12N5O10P2 [cytosol] + 4 H+ [periplasm] + Phosphate [cytosol] <-> ATP C10H12N5O13P3 [cytosol] + H2O [cytosol] + 3 H+ [cytosol]
   Genes: (atpC [b3731] and atpD [b3732] and atpG [b3733] and atpA [b3734] and atpH [b3735] and atpF [b3736] and atpE [b3737] and atpB [b3738]) or (atpC [b3731] and atpD [b3732] and atpG [b3733] and atpA [b3734] and atpH [b3735] and atpF [b3736] and atpE [b3737] and atpB [b3738] and atpI [b3739])

2. Gamma-butyrobetainyl-CoA: carnitine CoA transferase (CRNBTCT), EC 2.8.3.21
   Gamma-butyrobetainyl-CoA + L-Carnitine <-> L-Carnitinyl-CoA + Gamma-butyrobetaine  (cytosol)
   Genes: caiB [b0038]

3. Carnitine-CoA racemase (CRNCAR), EC 5.1.1
   L-Carnitinyl-CoA <-> D-carnitinyl-CoA  (cytosol)
   Genes: caiD [b0036]

4. Crotonobetainyl-CoA: carnitine CoA transferase (CRNCBCT), EC 2.8.3.21
   L-Carnitine + Crotonobetainyl-CoA <-> L-Carnitinyl-CoA + Crotonobetaine  (cytosol)
   Genes: caiB [b0038]

5. Carnityl-CoA dehydratse (CRNCDH), EC 4.2.1.149
   L-Carnitinyl-CoA <-> Crotonobetainyl-CoA + H2O  (cytosol)
   Genes: caiD [b0036]

6. Crotonobetaine-CoA Ligase (CTBTCAL2)
   ATP C10H12N5O13P3 + CoA + Crotonobetaine -> ADP C10H12N5O10P2 + Crotonobetainyl-CoA + Phosphate  (cytosol)
   Genes: caiC [b0037]

7. Carnitine-CoA Ligase (CRNCAL2)
   ATP C10H12N5O13P3 + CoA + L-Carnitine -> ADP C10H12N5O10P2 + L-Carnitinyl-CoA + Phosphate  (cytosol)
   Genes: caiC [b0037]

8. D-Carnitine-CoA Ligase (CRNDCAL2)
   ATP C10H12N5O13P3 + CoA + D-Carnitine -> ADP C10H12N5O10P2 + D-carnitinyl-CoA + Phosphate  (cytosol)
   Genes: caiC [b0037]

9. Cytochrome oxidase bd (ubiquinol-8: 2 protons) (periplasm) (CYTBDpp)
   2 H+ [cytosol] + 0.5 O2 [cytosol] + Ubiquinol-8 [cytosol] -> H2O [cytosol] + 2 H+ [periplasm] + Ubiquinone-8 [cytosol]
   Genes: (cydA [b0733] and cydB [b0734]) or (appC [b0978] and appB [b0979])

10. Cytochrome oxidase bo3 (ubiquinol-8: 4 protons) (periplasm) (CYTBO3_4pp)
   4 H+ [cytosol] + 0.5 O2 [cytosol] + Ubiquinol-8 [cytosol] -> H2O [cytosol] + 4 H+ [periplasm] + Ubiquinone-8 [cytosol]
   Genes: cyoD [b0429] and cyoC [b0430] and cyoB [b0431] and cyoA [b0432]

11. Formate dehydrogenase (quinone-8) (periplasm) (FDH4pp)
   Formate [periplasm] + 2 H+ [cytosol] + Ubiquinone-8 [cytosol] -> CO2 [periplasm] + H+ [periplasm] + Ubiquinol-8 [cytosol]
   Genes: (fdnG [b1474] and fdnH [b1475] and fdnI [b1476]) or (fdoI [b3892] and fdoH [b3893] and fdoG [b3894])

12. Glycerol-3-phosphate dehydrogenase (ubiquinone-8) (G3PD5)
   Glycerol 3-phosphate + Ubiquinone-8 -> Dihydroxyacetone phosphate + Ubiquinol-8  (cytosol)
   Genes: glpD [b3426] or (glpA [b2241] and glpB [b2242] and glpC [b2243])

13. Glycerol-3-phosphate dehydrogenase (demethylmenaquinone-8) (G3PD7), EC 1.1.99.5
   2-Demethylmenaquinone 8 + Glycerol 3-phosphate -> 2-Demethylmenaquinol 8 + Dihydroxyacetone phosphate  (cytosol)
   Genes: glpA [b2241] and glpB [b2242] and glpC [b2243]

14. Glucose dehydrogenase (ubiquinone-8 as acceptor) (periplasm) (GLCDpp)
   D-Glucose [periplasm] + H2O [periplasm] + Ubiquinone-8 [cytosol] -> D-Gluconate [periplasm] + H+ [periplasm] + Ubiquinol-8 [cytosol]
   Genes: gcd [b0124] or yliI [b0837]

15. Hydrogenase (ubiquinone-8: 2 protons) (periplasm) (HYD1pp)
   Hydrogen [cytosol] + 2 H+ [cytosol] + Ubiquinone-8 [cytosol] -> 2 H+ [periplasm] + Ubiquinol-8 [cytosol]
   Genes: (hyaA [b0972] and hyaB [b0973] and hyaC [b0974]) or (hybC [b2994] and hybB [b2995] and hybA [b2996] and hybO [b2997]) or (hycG [b2719] and hycF [b2720] and hycE [b2721] and hycD [b2722] and hycC [b2723] and hycB [b2724])

16. Hydrogenase (Demethylmenaquinone-8: 2 protons) (periplasm) (HYD3pp), EC 1.18.99.1
   2-Demethylmenaquinone 8 [cytosol] + Hydrogen [cytosol] + 2 H+ [cytosol] -> 2-Demethylmenaquinol 8 [cytosol] + 2 H+ [periplasm]
   Genes: (hyaA [b0972] and hyaB [b0973] and hyaC [b0974]) or (hybC [b2994] and hybB [b2995] and hybA [b2996] and hybO [b2997])

17. L-Lactate dehydrogenase (ubiquinone) (L_LACD2), EC 1.1.2.3
   L-Lactate + Ubiquinone-8 -> Pyruvate + Ubiquinol-8  (cytosol)
   Genes: lldD [b3605] or (ykgE [b0306] and ykgF [b0307] and ykgG [b0308])

18. Pyruvate oxidase (POX)
   H2O + Pyruvate + Ubiquinone-8 -> Acetate + CO2 + Ubiquinol-8  (cytosol)
   Genes: poxB [b0871]

19. NADH dehydrogenase (ubiquinone-8 & 3 protons) (periplasm) (NADH16pp), EC 1.6.5.3
   4 H+ [cytosol] + NADH [cytosol] + Ubiquinone-8 [cytosol] -> 3 H+ [periplasm] + NAD+ [cytosol] + Ubiquinol-8 [cytosol]
   Genes: nuoN [b2276] and nuoM [b2277] and nuoL [b2278] and nuoK [b2279] and nuoJ [b2280] and nuoI [b2281] and nuoH [b2282] and nuoG [b2283] and nuoF [b2284] and nuoE [b2285] and nuoC [b2286] and nuoB [b2287] and nuoA [b2288]

20. NADH dehydrogenase (ubiquinone-8 ) (NADH5)
   H+ + NADH + Ubiquinone-8 -> NAD+ + Ubiquinol-8  (cytosol)
   Genes: ndh [b1109]

21. NADH dehydrogenase (demethylmenaquinone-8 & 0 protons) (NADH9)
   2-Demethylmenaquinone 8 + H+ + NADH -> 2-Demethylmenaquinol 8 + NAD+  (cytosol)
   Genes: ndh [b1109]

22. NADPH Quinone Reductase (Ubiquinone-8) (NADPHQR2)
   H+ + NADPH + Ubiquinone-8 -> NADP+ + Ubiquinol-8  (cytosol)
   Genes: mdaB [b3028]

23. NADPH Quinone Reductase (2-Demethylmenaquinone-8) (NADPHQR4)
   2-Demethylmenaquinone 8 + H+ + NADPH -> 2-Demethylmenaquinol 8 + NADP+  (cytosol)
   Genes: mdaB [b3028]

24. NAD transhydrogenase (NADTRHD), EC 1.6.1.1, 1.6.1.2, 1.6.1.3
   NAD+ + NADPH -> NADH + NADP+  (cytosol)
   Genes: sthA [b3962] or (pntB [b1602] and pntA [b1603])

25. Nitrate reductase (Ubiquinol-8) (periplasm) (NO3R1pp)
   2 H+ [cytosol] + Nitrate [cytosol] + Ubiquinol-8 [cytosol] -> H2O [cytosol] + 2 H+ [periplasm] + Nitrite [cytosol] + Ubiquinone-8 [cytosol]
   Genes: (narG [b1224] and narH [b1225] and narJ [b1226] and narI [b1227]) or (narV [b1465] and narW [b1466] and narY [b1467] and narZ [b1468])

26. Nitrite Reductase (NADH) (NTRIR2x), EC 1.7.1.15, 1.7.1.4
   5 H+ + 3 NADH + Nitrite -> 2 H2O + 3 NAD+ + Ammonium  (cytosol)
   Genes: nirB [b3365] and nirD [b3366]

27. Polyphosphate kinase (PPK2)
   ATP C10H12N5O13P3 + Diphosphate <-> ADP C10H12N5O10P2 + Inorganic triphosphate  (cytosol)
   Genes: ppk [b2501]

28. Polyphosphate kinase (PPK)
   ATP C10H12N5O13P3 + Phosphate <-> ADP C10H12N5O10P2 + Diphosphate  (cytosol)
   Genes: ppk [b2501]

29. Succinate dehydrogenase (irreversible) (SUCDi)
   Ubiquinone-8 + Succinate -> Fumarate + Ubiquinol-8  (cytosol)
   Genes: sdhC [b0721] and sdhD [b0722] and sdhA [b0723] and sdhB [b0724]

30. Thioredoxin reductase (NADPH) (TRDR), EC 1.6.4.5, 1.8.1.9
   H+ + NADPH + Oxidized thioredoxin -> NADP+ + Reduced thioredoxin  (cytosol)
   Genes: (trxB [b0888] and trxC [b2582]) or (trxB [b0888] and trxA [b3781])

31. NAD(P) transhydrogenase (periplasm) (THD2pp), EC 1.6.1.1
   2 H+ [periplasm] + NADH [cytosol] + NADP+ [cytosol] -> 2 H+ [cytosol] + NAD+ [cytosol] + NADPH [cytosol]
   Genes: pntB [b1602] and pntA [b1603]

32. Cytochrome oxidase bd (menaquinol-8: 2 protons) (periplasm) (CYTBD2pp)
   2 H+ [cytosol] + Menaquinol 8 [cytosol] + 0.5 O2 [cytosol] -> H2O [cytosol] + 2 H+ [periplasm] + Menaquinone 8 [cytosol]
   Genes: appC [b0978] and appB [b0979]

33. Formate Dehydrogenase (menaquinone-8) (periplasm) (FDH5pp)
   Formate [periplasm] + 2 H+ [cytosol] + Menaquinone 8 [cytosol] -> CO2 [periplasm] + H+ [periplasm] + Menaquinol 8 [cytosol]
   Genes: (fdnG [b1474] and fdnH [b1475] and fdnI [b1476]) or (fdoI [b3892] and fdoH [b3893] and fdoG [b3894])

34. Nitrate reductase (Menaquinol-8) (periplasm) (NO3R2pp)
   2 H+ [cytosol] + Menaquinol 8 [cytosol] + Nitrate [cytosol] -> H2O [cytosol] + 2 H+ [periplasm] + Menaquinone 8 [cytosol] + Nitrite [cytosol]
   Genes: (narG [b1224] and narH [b1225] and narJ [b1226] and narI [b1227]) or (narV [b1465] and narW [b1466] and narY [b1467] and narZ [b1468])

35. Glycerol-3-phosphate dehydrogenase (menaquinone-8) (G3PD6)
   Glycerol 3-phosphate + Menaquinone 8 -> Dihydroxyacetone phosphate + Menaquinol 8  (cytosol)
   Genes: glpA [b2241] and glpB [b2242] and glpC [b2243]

36. Hydrogenase (menaquinone8: 2 protons) (periplasm) (HYD2pp)
   Hydrogen [cytosol] + 2 H+ [cytosol] + Menaquinone 8 [cytosol] -> 2 H+ [periplasm] + Menaquinol 8 [cytosol]
   Genes: (hyaA [b0972] and hyaB [b0973] and hyaC [b0974]) or (hybC [b2994] and hybB [b2995] and hybA [b2996] and hybO [b2997])

37. L-Lactate dehydrogenase (menaquinone) (L_LACD3), EC 1.1.2.3
   L-Lactate + Menaquinone 8 -> Menaquinol 8 + Pyruvate  (cytosol)
   Genes: lldD [b3605] or (ykgE [b0306] and ykgF [b0307] and ykgG [b0308])

38. NADH dehydrogenase (menaquinone-8 & 0 protons) (NADH10)
   H+ + Menaquinone 8 + NADH -> Menaquinol 8 + NAD+  (cytosol)
   Genes: ndh [b1109]

39. NADPH Quinone Reductase (Menaquinone-8) (NADPHQR3)
   H+ + Menaquinone 8 + NADPH -> Menaquinol 8 + NADP+  (cytosol)
   Genes: mdaB [b3028]

Genes: atpC, atpD, atpG, atpA, atpH, atpF, atpE, atpB, atpI, caiB, caiC, caiD, appC, appB, cydA, cydB, cyoD, cyoC, cyoB, cyoA, fdnG, fdnH, fdnI, fdoI, fdoH, fdoG, glpD, glpA, glpB, glpC, gcd, yliI, hyaA, hyaB, hyaC, hybC, hybB, hybA, hybO, hycG, hycF, hycE, hycD, hycC, hycB, lldD, ykgE, ykgF, ykgG, ndh, nuoN, nuoM, nuoL, nuoK, nuoJ, nuoI, nuoH, nuoG, nuoF, nuoE, nuoC, nuoB, nuoA, mdaB, sthA, pntB, pntA, narG, narH, narJ, narI, narV, narW, narY, narZ, nirB, nirD, poxB, ppk, sdhC, sdhD, sdhA, sdhB, trxB, trxC, trxA